Glyoxylate and dicarboxylate metabolism in Bacteroides xylanisolvens CL03T12C04
Subsystem of AGORA2 Bacteroides xylanisolvens CL03T12C04, a genome-scale metabolic model of Bacteroides xylanisolvens CL03T12C04, version 2.01. It holds 8 reactions and 13 genes.

1. 2-Hydroxy-3-oxoadipate glyoxylate-lyase (carboxylating)
   2-Hydroxy-3-oxoadipate + CO2 ⇌ 2-Oxoglutarate + glyoxylate + H+  (cytosol)
   Genes: WP_008021528.1 or HMPREF1074_RS18630

2. 3-Ethylmalate glyoxylate-lyase (CoA-butanoylating)
   3-Ethylmalate + CoA + H+ ⇌ Butanoyl-CoA + glyoxylate + H2O  (cytosol)
   Genes: WP_008021190.1

3. Glycolate dehydrogenase (NAD), EC 1.1.1.26
   glyoxylate + H+ + NADH → glycolate + NAD+  (cytosol)
   Genes: (HMPREF1074_RS09710 and HMPREF1074_RS09710) or HMPREF1074_RS09710 or WP_008022092.1

4. Glycolate Dehydrogenase (NADP), EC 1.1.1.79
   glyoxylate + H+ + NADPH → glycolate + NADP+  (cytosol)
   Genes: HMPREF1074_RS09710 and HMPREF1074_RS09710

5. Glycoaldehyde:CO2 ligase, EC 4.1.1.40
   CO2 + glycolaldehyde → H+ + 3-hydroxypyruvate  (cytosol)
   Genes: WP_008025511.1 or HMPREF1074_RS03925

6. Glycerate Kinase, EC 2.7.1.165, 2.7.1.31
   ATP + D-glycerate → D-Glycerate 2-phosphate + ADP + H+  (cytosol)
   Genes: HMPREF1074_RS20430

7. lacaldehyde reductase (S-propane-1,2-diol forming), EC 1.1.1.77
   H+ + (S)-lactaldehyde + NADH ⇌ (S)-propane-1,2-diol + NAD+  (cytosol)
   Genes: (HMPREF1074_RS07355 or fucO [WP_004299884.1]) or (HMPREF1074_RS07355 or fucO [WP_004299884.1])

8. Phosphoglycolate Phosphatase, EC 3.1.3.18
   2-phosphonatoglycolate(3-) + H2O → glycolate + phosphate  (cytosol)
   Genes: WP_008020778.1 or HMPREF1074_RS21070 or HMPREF1074_RS21470